Pathway: O-Antigen nucleotide sugar biosynthesis - Pectobacterium atrosepticum 21A
KEGG pathway pato00541
Organism: Pectobacterium atrosepticum 21A (Prokaryotes > Bacteria > Enterobacteria > Pectobacterium)
Projected from a reference pathway through KEGG orthologs, so not all of it need apply to this organism.
Class: Metabolism > Glycan biosynthesis and metabolism

[dTDP-L-Rha biosynthesis, Glc-1P => dTDP-L-Rha (module M00793, complete in this genome)]
1) D-Glucose 1-phosphate => dTDP-glucose. dTTP + D-Glucose 1-phosphate <=> Diphosphate + dTDP-glucose (R02328, EC 2.7.7.24). Catalysed by glucose-1-phosphate thymidylyltransferase: rfbA (GZ59_14810).
2) dTDP-glucose => dTDP-4-oxo-6-deoxy-D-glucose. dTDP-glucose <=> dTDP-4-oxo-6-deoxy-D-glucose + H2O (R06513, EC 4.2.1.46). Catalysed by dTDP-glucose 4,6-dehydratase: rffG (GZ59_42700).
3) dTDP-4-oxo-6-deoxy-D-glucose <=> dTDP-4-dehydro-beta-L-rhamnose (R06514, EC 5.1.3.13). Catalysed by dTDP-4-dehydrorhamnose 3,5-epimerase: rfbC (GZ59_14800).
4) dTDP-4-dehydro-beta-L-rhamnose => dTDP-L-rhamnose. dTDP-L-rhamnose + NADP+ <=> dTDP-4-dehydro-beta-L-rhamnose + NADPH + H+ (R02777, EC 1.1.1.133). Catalysed by dTDP-4-dehydrorhamnose reductase: rfbD (GZ59_14790).

[dTDP-D-Fuc4NAc biosynthesis, Glc-1P => dTDP-D-Fuc4NAc (module M01025, complete in this genome)]
1) D-Glucose 1-phosphate => dTDP-glucose. Reaction R02328 (rfbA), as in step 1 of module M00793.
2) dTDP-glucose => dTDP-4-oxo-6-deoxy-D-glucose. Reaction R06513 (rffG), as in step 2 of module M00793.
3) dTDP-4-oxo-6-deoxy-D-glucose => dTDP-4-amino-4,6-dideoxy-D-galactose. dTDP-4-amino-4,6-dideoxy-D-galactose + 2-Oxoglutarate <=> dTDP-4-oxo-6-deoxy-D-glucose + L-Glutamate (R04438, EC 2.6.1.59). Catalysed by dTDP-4-amino-4,6-dideoxygalactose transaminase: rffA (GZ59_42680).
4) dTDP-4-amino-4,6-dideoxy-D-galactose => dTDP-4-acetamido-4,6-dideoxy-alpha-D-galactose. Acetyl-CoA + dTDP-4-amino-4,6-dideoxy-D-galactose <=> CoA + dTDP-4-acetamido-4,6-dideoxy-alpha-D-galactose (R10142, EC 2.3.1.210). Catalysed by dTDP-4-amino-4,6-dideoxy-D-galactose acyltransferase: rffC (GZ59_42690).

[UDP-ManNAcA biosynthesis, UDP-GlcNAc => UDP-ManNAcA (module M01014, complete in this genome)]
1) UDP-N-acetyl-alpha-D-glucosamine <=> UDP-N-acetyl-D-mannosamine (R00420, EC 5.1.3.14). Catalysed by UDP-N-acetylglucosamine 2-epimerase (non-hydrolysing): GZ59_42720.
2) UDP-N-acetyl-D-mannosamine => UDP-N-acetyl-D-mannosaminouronate. UDP-N-acetyl-D-mannosamine + 2 NAD+ + H2O <=> UDP-N-acetyl-D-mannosaminouronate + 2 NADH + 2 H+ (R03317, EC 1.1.1.336). Catalysed by UDP-N-acetyl-D-mannosaminuronic acid dehydrogenase: wecC (GZ59_42710).

[CDP-Tyv biosynthesis, Glc-1P => CDP-Par => CDP-Tyv (module M01029, partly present)]
1) D-Glucose 1-phosphate <=> CDP-glucose. CTP + D-Glucose 1-phosphate <=> Diphosphate + CDP-glucose (R00956, EC 2.7.7.33). Catalysed by glucose-1-phosphate cytidylyltransferase: rfbF (GZ59_14610).
2) CDP-glucose => CDP-4-dehydro-6-deoxy-D-glucose. CDP-glucose <=> CDP-4-dehydro-6-deoxy-D-glucose + H2O (R02426, EC 4.2.1.45). Catalysed by CDP-glucose 4,6-dehydratase: rfbG (GZ59_14620).
3) CDP-4-dehydro-6-deoxy-D-glucose => CDP-4-dehydro-3,6-dideoxy-D-glucose. CDP-4-dehydro-3,6-dideoxy-D-glucose + NAD+ + H2O <=> CDP-4-dehydro-6-deoxy-D-glucose + NADH + H+ (R03391, EC 1.17.1.1). Catalysed by CDP-4-dehydro-6-deoxyglucose reductase, E3: rfbI (GZ59_14600); CDP-4-dehydro-6-deoxyglucose reductase, E1: rfbH (GZ59_14630). Alternatively: CDP-4-dehydro-3,6-dideoxy-D-glucose + NADP+ + H2O <=> CDP-4-dehydro-6-deoxy-D-glucose + NADPH + H+ (R03392, EC 1.17.1.1). Catalysed by CDP-4-dehydro-6-deoxyglucose reductase, E3: rfbI; CDP-4-dehydro-6-deoxyglucose reductase, E1: rfbH.
4) CDP-4-dehydro-3,6-dideoxy-D-glucose => CDP-3,6-dideoxy-D-glucose. Reaction R04265. No gene is listed for this step.
5) CDP-3,6-dideoxy-D-glucose <=> CDP-3,6-dideoxy-D-mannose. Reaction R04266. No gene is listed for this step.

[Further reactions]
  UDP-glucose => UDP-glucuronate. UDP-glucose + H2O + 2 NAD+ <=> UDP-glucuronate + 2 NADH + 2 H+ (R00286, EC 1.1.1.22). Catalysed by UDPglucose 6-dehydrogenase: ugd (GZ59_31570).
  D-Mannose 1-phosphate <=> GDP-mannose. GTP + D-Mannose 1-phosphate <=> Diphosphate + GDP-mannose (R00885, EC 2.7.7.13). Catalysed by mannose-1-phosphate guanylyltransferase: rfbM (GZ59_14770).
  D-Glucose 1-phosphate <=> UDP-glucose. UTP + D-Glucose 1-phosphate <=> Diphosphate + UDP-glucose (R00289, EC 2.7.7.9). Catalysed by UTP--glucose-1-phosphate uridylyltransferase: galU (GZ59_22330), galF (GZ59_14820).
  N-Acetyl-alpha-D-glucosamine 1-phosphate => UDP-N-acetyl-alpha-D-glucosamine. UTP + N-Acetyl-alpha-D-glucosamine 1-phosphate <=> Diphosphate + UDP-N-acetyl-alpha-D-glucosamine (R00416, EC 2.7.7.23). Catalysed by bifunctional UDP-N-acetylglucosamine pyrophosphorylase / glucosamine-1-phosphate N-acetyltransferase: glmU (GZ59_46080).

[Other genes on the map]
  galE (GZ59_14250): UDP-glucose 4-epimerase [K01784; EC 5.1.3.2]
  manA (GZ59_22990): mannose-6-phosphate isomerase [K01809; EC 5.3.1.8]
  rfbK (GZ59_14780): phosphomannomutase [K01840; EC 5.4.2.8]

[Modules complete in this genome]
  CMP-KDO biosynthesis, ribulose-5P => CMP-KDO (M00063)
  ADP-LDmanHep biosynthesis, sedoheptulose-7P => ADP-LDmanHep (M00064)
  Und-P-alpha-L-Ara4N biosynthesis, UDP-Glc => UDP-L-Ara4FN => Und-P-alpha-L-Ara4N (M00761)
  dTDP-L-Rha biosynthesis, Glc-1P => dTDP-L-Rha (M00793)
  UDP-ManNAcA biosynthesis, UDP-GlcNAc => UDP-ManNAcA (M01014)
  dTDP-D-Fuc4NAc biosynthesis, Glc-1P => dTDP-D-Fuc4NAc (M01025)
